One subsystem of Klebsiella_pneumoniae_subsp._pneumoniae_HS11286_Metacyc (JunGeng/Microbiota-D3), a genome-scale metabolic model of Klebsiella pneumoniae subsp. pneumoniae HS11286: 8 reactions and 14 genes.

- (S)-lactate + NAD+ <=> NADH + H+ + pyruvate in the system. L-lactate dehydrogenase (EC 1.1.1.27), encoded by KPHS_25620 [YP_005226862.1].
- NADH + H+ + pyruvate => (R)-lactate + NAD+ in the system. D-lactate dehydrogenase (EC 1.1.1.28), encoded by KPHS_23560 [YP_005226656.1].
- 2-phospho-D-glycerate <=> 3-phospho-D-glycerate in the system. 2,3-bisphosphoglycerate-independent phosphoglycerate mutase;2,3-bisphosphoglycerate-dependent phosphoglycerate mutase;cofactor-independent phosphoglycerate mutase (EC 5.4.2.12), encoded by KPHS_51160 [YP_005229416.1].
- ATP + 3-phospho-D-glycerate <=> ADP + 3-phospho-D-glyceroyl-phosphate in the system. phosphoglycerate kinase;3-phosphoglycerate kinase (EC 2.7.2.3), encoded by KPHS_44210 [YP_005228721.1].
- D-glyceraldehyde 3-phosphate + NAD+ + phosphate <=> 3-phospho-D-glyceroyl-phosphate + NADH + H+ in the system. glyceraldehyde-3-phosphate dehydrogenase;NAD-dependent glyceraldehyde-3-phosphate dehydrogenase;NAD+-dependent glyceraldehyde-3-phosphate dehydrogenase;glyceraldehyde 3-phosphate dehydrogenase (EC 1.2.1.12), encoded by KPHS_20800 [YP_005226380.1] or KPHS_24060 [YP_005226706.1] or KPHS_26520 [YP_005226952.1].
- D-erythrose 4-phosphate + D-xylulose 5-phosphate <=> beta-D-fructofuranose 6-phosphate + D-glyceraldehyde 3-phosphate in the system. transketolase;D-fructose 6-phosphate:D-glyceraldehyde-3-phosphate glycolaldehydetransferase (EC 2.2.1.1), encoded by KPHS_14340 [YP_005225734.1] or KPHS_16570 [YP_005225957.1] or KPHS_38690 [YP_005228169.1] or KPHS_44230 [YP_005228723.1].
- 2-phospho-D-glycerate <=> phosphoenolpyruvate + H2O in the system. enolase;phosphoglycerate enolase;phosphopyruvate hydratase (EC 4.2.1.11), encoded by KPHS_42000 [YP_005228500.1].
- ADP + phosphoenolpyruvate + H+ => ATP + pyruvate in the system. pyruvate kinase (EC 2.7.1.40), encoded by KPHS_31180 [YP_005227418.1] or KPHS_33900 [YP_005227690.1].

Subsystem: superpathway of glucose and xylose degradation